bin16.mdl (vicru93/Community-scale-metabolic-modelling-in-AD), a genome-scale metabolic model of an organism or community that the file does not name: subsystems with one or two reactions
The model file names no subsystems; reactions are grouped by the subsystem or pathway that their identifiers have in BiGG, VMH, KEGG or MetaCyc, so a group may be only a fragment of its pathway.

Amino Acid Metabolism
1. aminopeptidase (rxn12637_c0), EC 3.4.13.18
   H2O + gly-asp-L <=> Glycine + L-Aspartate  (cytosol)
   Genes: (bin16_IDBA_re-assembly_contigs.fa_assembly.RAST.CDS.318 and bin16_IDBA_re-assembly_contigs.fa_assembly.RAST.CDS.2356 and bin16_IDBA_re-assembly_contigs.fa_assembly.RAST.CDS.318_mRNA and bin16_IDBA_re-assembly_contigs.fa_assembly.RAST.CDS.2356_mRNA) or (bin16_IDBA_re-assembly_contigs.fa_assembly.RAST.CDS.2514_mRNA and bin16_IDBA_re-assembly_contigs.fa_assembly.RAST.CDS.2514)
2. methionyl aminopeptidase (rxn12634_c0)
   H2O + gly-glu-L <=> L-Glutamate + Glycine  (cytosol)
   Genes: (bin16_IDBA_re-assembly_contigs.fa_assembly.RAST.CDS.318 and bin16_IDBA_re-assembly_contigs.fa_assembly.RAST.CDS.2356 and bin16_IDBA_re-assembly_contigs.fa_assembly.RAST.CDS.318_mRNA and bin16_IDBA_re-assembly_contigs.fa_assembly.RAST.CDS.2356_mRNA) or (bin16_IDBA_re-assembly_contigs.fa_assembly.RAST.CDS.2514_mRNA and bin16_IDBA_re-assembly_contigs.fa_assembly.RAST.CDS.2514)

S-adenosyl-L-methionine cycle I
1. S-ribosylhomocysteine lyase (rxn05958_c0), EC 4.4.1.21
   S-Ribosylhomocysteine => Homocysteine + 4-5-dihydroxy-2-3-pentanedione  (cytosol)
   Genes: bin16_IDBA_re-assembly_contigs.fa_assembly.RAST.CDS.678

(aminomethyl)phosphonate degradation
1. diphosphate phosphohydrolase (rxn00001_c0), EC 3.6.1.1
   H2O + PPi => 2 Phosphate + H+  (cytosol)
   Genes: bin16_IDBA_re-assembly_contigs.fa_assembly.RAST.CDS.2176 and bin16_IDBA_re-assembly_contigs.fa_assembly.RAST.CDS.2176_mRNA

Tyrosine metabolism
1. rxn01203 (rxn01203_c0), EC 4.1.2.-
   2,4-Dihydroxyhept-2-enedioate => Pyruvate + 4-Oxobutanoate  (cytosol)
   Genes: bin16_IDBA_re-assembly_contigs.fa_assembly.RAST.CDS.2165 and bin16_IDBA_re-assembly_contigs.fa_assembly.RAST.CDS.2165_mRNA
2. 4-fumarylacetoacetate fumarylhydrolase (rxn00993_c0), EC 3.7.1.2
   H+ + Fumarate + Acetoacetate <=> H2O + Fumarylacetoacetate  (cytosol)
   Genes: bin16_IDBA_re-assembly_contigs.fa_assembly.RAST.CDS.936_mRNA and bin16_IDBA_re-assembly_contigs.fa_assembly.RAST.CDS.936

Cysteine Metabolism
1. O3-acetyl-L-serine:thiosulfate 2-amino-2-carboxyethyltransferase (reducing, L-cysteine-forming) (rxn05733_c0), EC 2.5.1.49, 2.5.1.47
   H2S2O3 + O-Acetyl-L-serine + trdrd => Acetate + H+ + Sulfite + L-Cysteine + trdox  (cytosol)
   Genes: bin16_IDBA_re-assembly_contigs.fa_assembly.RAST.CDS.691_mRNA and bin16_IDBA_re-assembly_contigs.fa_assembly.RAST.CDS.1027_mRNA and bin16_IDBA_re-assembly_contigs.fa_assembly.RAST.CDS.1027 and bin16_IDBA_re-assembly_contigs.fa_assembly.RAST.CDS.691
2. Adenosine 3',5'-bisphosphate 3'-phosphohydrolase (rxn00137_c0), EC 3.1.3.7
   H2O + Adenosine 3-5-bisphosphate => Phosphate + AMP  (cytosol)

Taurine and hypotaurine metabolism
1. ATP:acetate phosphotransferase (rxn00225_c0), EC 2.7.2.15, 2.7.2.1
   ATP + Acetate <=> ADP + Acetylphosphate  (cytosol)
   Genes: bin16_IDBA_re-assembly_contigs.fa_assembly.RAST.CDS.1555 and bin16_IDBA_re-assembly_contigs.fa_assembly.RAST.CDS.1555_mRNA and bin16_IDBA_re-assembly_contigs.fa_assembly.RAST.CDS.177_mRNA and bin16_IDBA_re-assembly_contigs.fa_assembly.RAST.CDS.177

Phenylalanine metabolism
1. acetaldehyde:NAD+ oxidoreductase (CoA-acetylating) (rxn00171_c0), EC 1.2.1.10
   NAD + CoA + Acetaldehyde <=> NADH + Acetyl-CoA + H+  (cytosol)
   Genes: (bin16_IDBA_re-assembly_contigs.fa_assembly.RAST.CDS.1042 and bin16_IDBA_re-assembly_contigs.fa_assembly.RAST.CDS.168) or (bin16_IDBA_re-assembly_contigs.fa_assembly.RAST.CDS.1302 and bin16_IDBA_re-assembly_contigs.fa_assembly.RAST.CDS.1042 and bin16_IDBA_re-assembly_contigs.fa_assembly.RAST.CDS.1302_mRNA and bin16_IDBA_re-assembly_contigs.fa_assembly.RAST.CDS.168)
2. L-Phenylalanine:2-oxoglutarate aminotransferase (rxn00493_c0), EC 2.6.1.57, 2.6.1.9, 2.6.1.5, 2.6.1.58, 2.6.1.1
   2-Oxoglutarate + L-Phenylalanine <=> L-Glutamate + Phenylpyruvate  (cytosol)
   Genes: (bin16_IDBA_re-assembly_contigs.fa_assembly.RAST.CDS.1775_mRNA and bin16_IDBA_re-assembly_contigs.fa_assembly.RAST.CDS.1159 and bin16_IDBA_re-assembly_contigs.fa_assembly.RAST.CDS.2120 and bin16_IDBA_re-assembly_contigs.fa_assembly.RAST.CDS.681_mRNA and bin16_IDBA_re-assembly_contigs.fa_assembly.RAST.CDS.1775 and bin16_IDBA_re-assembly_contigs.fa_assembly.RAST.CDS.962 and bin16_IDBA_re-assembly_contigs.fa_assembly.RAST.CDS.1159_mRNA and bin16_IDBA_re-assembly_contigs.fa_assembly.RAST.CDS.962_mRNA and bin16_IDBA_re-assembly_contigs.fa_assembly.RAST.CDS.681 and bin16_IDBA_re-assembly_contigs.fa_assembly.RAST.CDS.1138) or (bin16_IDBA_re-assembly_contigs.fa_assembly.RAST.CDS.2120 and bin16_IDBA_re-assembly_contigs.fa_assembly.RAST.CDS.1138)

Fatty Acid Degradation
1. Acetyl-CoA:acetyl-CoA C-acetyltransferase (rxn00178_c0), EC 2.3.1.9
   2 Acetyl-CoA <=> CoA + Acetoacetyl-CoA  (cytosol)
   Genes: bin16_IDBA_re-assembly_contigs.fa_assembly.RAST.CDS.982 or bin16_IDBA_re-assembly_contigs.fa_assembly.RAST.CDS.982

Selenoamino acid metabolism
1. ATP:L-selenomethione S-adenosyltransferase (rxn03264_c0), EC 2.5.1.6
   H2O + ATP + Selenomethionine => Phosphate + PPi + H+ + Se-Adenosylselenomethionine  (cytosol)
   Genes: bin16_IDBA_re-assembly_contigs.fa_assembly.RAST.CDS.2282_mRNA and bin16_IDBA_re-assembly_contigs.fa_assembly.RAST.CDS.2282

poly(ribitol phosphate) wall teichoic acid biosynthesis I (B. subtilis)
1. UDP-N-acetyl-D-mannosamine:N-acetyl-beta-D-glucosaminyldiphosphoundecaprenol beta-1,4-N-acetylmannosaminyltransferase (rxn03852_c0), EC 2.4.1.187
   UDP-N-acetyl-D-mannosamine + Undecaprenyl diphospho N-acetyl-glucosamine <=> UDP + N-Acetyl-beta-D-mannosaminyl-1,4-N-acetyl-D- glucosaminyldiphosphoundecaprenol  (cytosol)
   Genes: bin16_IDBA_re-assembly_contigs.fa_assembly.RAST.CDS.594_mRNA and bin16_IDBA_re-assembly_contigs.fa_assembly.RAST.CDS.594

Cyanoamino acid metabolism
1. (5-Glutamyl)-peptide:amino-acid 5-glutamyltransferase (rxn02791_c0), EC 2.3.2.2
   L-Glutamate + L-3-Cyanoalanine <=> H2O + gamma-Glutamyl-beta-cyanoalanine  (cytosol)
   Genes: bin16_IDBA_re-assembly_contigs.fa_assembly.RAST.CDS.1871

L-lysine biosynthesis I
1. L-Aspartate-4-semialdehyde hydro-lyase (adding pyruvate and cyclizing) (rxn01644_c0), EC 4.2.1.52
   Pyruvate + L-Aspartate4-semialdehyde => 2 H2O + H+ + Dihydrodipicolinate  (cytosol)
   Genes: bin16_IDBA_re-assembly_contigs.fa_assembly.RAST.CDS.526 and bin16_IDBA_re-assembly_contigs.fa_assembly.RAST.CDS.526_mRNA

Teichoic acid biosynthesis
1. trans-hexaprenyltranstransferase (rxn03891_c0), EC 2.5.1.30, 2.5.1.-
   Isopentenyldiphosphate + all-trans-Hexaprenyl diphosphate => PPi + H+ + all-trans-Heptaprenyl diphosphate  (cytosol)
   Genes: bin16_IDBA_re-assembly_contigs.fa_assembly.RAST.CDS.251_mRNA and bin16_IDBA_re-assembly_contigs.fa_assembly.RAST.CDS.251

Riboflavin metabolism
1. ATP:riboflavin 5'-phosphotransferase (rxn00392_c0), EC 2.7.1.26
   ATP + Riboflavin <=> ADP + FMN + H+  (cytosol)
   Genes: bin16_IDBA_re-assembly_contigs.fa_assembly.RAST.CDS.1865
2. ATP:FMN adenylyltransferase (rxn00122_c0), EC 2.7.7.2
   ATP + FMN => PPi + FAD  (cytosol)
   Genes: bin16_IDBA_re-assembly_contigs.fa_assembly.RAST.CDS.1865

Carbon fixation in photosynthetic organisms
1. Sedoheptulose 1,7-bisphosphate D-glyceraldehyde-3-phosphate-lyase (rxn01334_c0), EC 4.1.2.13, 4.1.2.-
   Sedoheptulose 1,7-bisphosphate <=> Glycerone-phosphate + D-Erythrose4-phosphate  (cytosol)
   Genes: bin16_IDBA_re-assembly_contigs.fa_assembly.RAST.CDS.224_mRNA and bin16_IDBA_re-assembly_contigs.fa_assembly.RAST.CDS.224
2. D-Fructose 6-phosphate:D-glyceraldehyde-3-phosphate glycolaldehyde transferase (rxn00785_c0), EC 2.2.1.1
   D-fructose-6-phosphate + Glyceraldehyde3-phosphate <=> D-Xylulose5-phosphate + D-Erythrose4-phosphate  (cytosol)
   Genes: (bin16_IDBA_re-assembly_contigs.fa_assembly.RAST.CDS.597_mRNA and bin16_IDBA_re-assembly_contigs.fa_assembly.RAST.CDS.1906 and bin16_IDBA_re-assembly_contigs.fa_assembly.RAST.CDS.597 and bin16_IDBA_re-assembly_contigs.fa_assembly.RAST.CDS.1906_mRNA) or (bin16_IDBA_re-assembly_contigs.fa_assembly.RAST.CDS.1907_mRNA and bin16_IDBA_re-assembly_contigs.fa_assembly.RAST.CDS.1907 and bin16_IDBA_re-assembly_contigs.fa_assembly.RAST.CDS.596 and bin16_IDBA_re-assembly_contigs.fa_assembly.RAST.CDS.596_mRNA)

Peptidoglycan Metabolism
1. Undecaprenyl-diphospho-N-acetylmuramoyl-(N-acetylglucosamine)- (rxn03406_c0), EC 6.3.1.2
   ATP + NH3 + Undecaprenyl-diphospho-N-acetylmuramoyl-(N-acetylglucosamine)-L-alanyl-D-glutamyl-L-lysyl-D-alanyl-D-alanine => ADP + Phosphate + H+ + Undecaprenyl-diphospho-N-acetylmuramoyl-(N-acetylglucosamine)-L-alanyl-D-glutaminyl-L-lysyl-D-alanyl-D-alanine  (cytosol)
   Genes: bin16_IDBA_re-assembly_contigs.fa_assembly.RAST.CDS.2284_mRNA and bin16_IDBA_re-assembly_contigs.fa_assembly.RAST.CDS.2284 and bin16_IDBA_re-assembly_contigs.fa_assembly.RAST.CDS.374 and bin16_IDBA_re-assembly_contigs.fa_assembly.RAST.CDS.374_mRNA

Purine and Pyrimidine Biosynthesis
1. guanylate kinase (GMP:dATP) (rxn09562_c0)
   H+ + dATP + GMP <=> GDP + dADP  (cytosol)
   Genes: bin16_IDBA_re-assembly_contigs.fa_assembly.RAST.CDS.1317_mRNA and bin16_IDBA_re-assembly_contigs.fa_assembly.RAST.CDS.1317

Pentose and glucuronate interconversions
1. UTP:alpha-D-glucose-1-phosphate uridylyltransferase (rxn00213_c0), EC 2.7.7.9
   UTP + Glucose-1-phosphate => PPi + UDP-glucose  (cytosol)
   Genes: bin16_IDBA_re-assembly_contigs.fa_assembly.RAST.CDS.742 and bin16_IDBA_re-assembly_contigs.fa_assembly.RAST.CDS.742_mRNA
2. D-Mannonate:NAD+ 5-oxidoreductase (rxn01775_c0), EC 1.1.1.57
   NAD + D-Mannonate <=> NADH + H+ + D-Fructuronate  (cytosol)
   Genes: bin16_IDBA_re-assembly_contigs.fa_assembly.RAST.CDS.1149_mRNA and bin16_IDBA_re-assembly_contigs.fa_assembly.RAST.CDS.1149

Lipoic acid metabolism
1. ATP:lipoate adenylyltransferase (rxn07584_c0), EC 2.7.7.63
   ATP + Lipoate => PPi + Lipoyl-AMP  (cytosol)
   Genes: bin16_IDBA_re-assembly_contigs.fa_assembly.RAST.CDS.1763_mRNA and bin16_IDBA_re-assembly_contigs.fa_assembly.RAST.CDS.1763
2. ATP:lipoate adenylyltransferase (rxn15699_c0), EC 2.7.7.63
   ATP + (R)-Lipoic acid => PPi + Lipoyl-AMP  (cytosol)
   Genes: bin16_IDBA_re-assembly_contigs.fa_assembly.RAST.CDS.1763_mRNA and bin16_IDBA_re-assembly_contigs.fa_assembly.RAST.CDS.1763

Murein Biosynthesis
1. murein D,D-carboxypeptidase (murein5p4p) (periplasm) (rxn08893_c0), EC 3.4.16.4
   H2O + two linked disacharide pentapeptide and tetrapeptide murein units (uncrosslinked, middle of chain) <=> D-Alanine + two linked disacharide tetrapeptide murein units (uncrosslinked, middle of chain)  (cytosol)
   Genes: bin16_IDBA_re-assembly_contigs.fa_assembly.RAST.CDS.1597 and bin16_IDBA_re-assembly_contigs.fa_assembly.RAST.CDS.1782_mRNA and bin16_IDBA_re-assembly_contigs.fa_assembly.RAST.CDS.42_mRNA and bin16_IDBA_re-assembly_contigs.fa_assembly.RAST.CDS.2303_mRNA and bin16_IDBA_re-assembly_contigs.fa_assembly.RAST.CDS.37 and bin16_IDBA_re-assembly_contigs.fa_assembly.RAST.CDS.119_mRNA and bin16_IDBA_re-assembly_contigs.fa_assembly.RAST.CDS.37_mRNA and bin16_IDBA_re-assembly_contigs.fa_assembly.RAST.CDS.2307_mRNA and bin16_IDBA_re-assembly_contigs.fa_assembly.RAST.CDS.2303 and bin16_IDBA_re-assembly_contigs.fa_assembly.RAST.CDS.2307 and bin16_IDBA_re-assembly_contigs.fa_assembly.RAST.CDS.119 and bin16_IDBA_re-assembly_contigs.fa_assembly.RAST.CDS.1782 and bin16_IDBA_re-assembly_contigs.fa_assembly.RAST.CDS.42 and bin16_IDBA_re-assembly_contigs.fa_assembly.RAST.CDS.1597_mRNA
2. murein D,D-carboxypeptidase (murein5px4p) (periplasm) (rxn08890_c0), EC 3.4.16.4
   H2O + two disacharide linked murein units, pentapeptide crosslinked tetrapeptide (A2pm->D-ala) (middle of chain) <=> D-Alanine + two disacharide linked murein units, tetrapeptide corsslinked tetrapeptide (A2pm->D-ala) (middle of chain)  (cytosol)
   Genes: bin16_IDBA_re-assembly_contigs.fa_assembly.RAST.CDS.1597 and bin16_IDBA_re-assembly_contigs.fa_assembly.RAST.CDS.1782_mRNA and bin16_IDBA_re-assembly_contigs.fa_assembly.RAST.CDS.42_mRNA and bin16_IDBA_re-assembly_contigs.fa_assembly.RAST.CDS.2303_mRNA and bin16_IDBA_re-assembly_contigs.fa_assembly.RAST.CDS.37 and bin16_IDBA_re-assembly_contigs.fa_assembly.RAST.CDS.119_mRNA and bin16_IDBA_re-assembly_contigs.fa_assembly.RAST.CDS.37_mRNA and bin16_IDBA_re-assembly_contigs.fa_assembly.RAST.CDS.2307_mRNA and bin16_IDBA_re-assembly_contigs.fa_assembly.RAST.CDS.2303 and bin16_IDBA_re-assembly_contigs.fa_assembly.RAST.CDS.2307 and bin16_IDBA_re-assembly_contigs.fa_assembly.RAST.CDS.119 and bin16_IDBA_re-assembly_contigs.fa_assembly.RAST.CDS.1782 and bin16_IDBA_re-assembly_contigs.fa_assembly.RAST.CDS.42 and bin16_IDBA_re-assembly_contigs.fa_assembly.RAST.CDS.1597_mRNA

Biotin metabolism
1. Biotin:CoA ligase (AMP-forming) (rxn00792_c0), EC 6.3.4.15, 6.3.4.11, 6.2.1.11, 6.3.4.9, 6.3.4.10
   ATP + BIOT => PPi + Biotinyl-5-AMP  (cytosol)
   Genes: bin16_IDBA_re-assembly_contigs.fa_assembly.RAST.CDS.170 and bin16_IDBA_re-assembly_contigs.fa_assembly.RAST.CDS.420
2. Biotinyl-5'-AMP:apo-[carboxylase] ligase (AMP-forming) (rxn06864_c0), EC 6.3.4.15, 6.3.4.11, 6.3.4.9, 6.3.4.10
   Biotinyl-5-AMP + Apo-[carboxylase] <=> AMP + H+ + Holo-[carboxylase]  (cytosol)
   Genes: bin16_IDBA_re-assembly_contigs.fa_assembly.RAST.CDS.170 and bin16_IDBA_re-assembly_contigs.fa_assembly.RAST.CDS.420

superoxide radicals degradation
1. Superoxide:superoxide oxidoreductase (rxn00206_c0), EC 1.15.1.1
   O2 + H2O2 => 2 H+ + 2 O2-  (cytosol)
   Genes: bin16_IDBA_re-assembly_contigs.fa_assembly.RAST.CDS.706 or bin16_IDBA_re-assembly_contigs.fa_assembly.RAST.CDS.706

Butanoate metabolism
1. Butanoyl-CoA:acetate CoA-transferase (rxn00875_c0), EC 2.8.3.8
   Acetate + Butyryl-CoA => Acetyl-CoA + Butyrate  (cytosol)
   Genes: bin16_IDBA_re-assembly_contigs.fa_assembly.RAST.CDS.980 and bin16_IDBA_re-assembly_contigs.fa_assembly.RAST.CDS.980_mRNA
2. butanoyl-CoA:phosphate butanoyltransferase (rxn00871_c0), EC 2.3.1.19
   Phosphate + Butyryl-CoA => CoA + Butanoylphosphate  (cytosol)
   Genes: bin16_IDBA_re-assembly_contigs.fa_assembly.RAST.CDS.1438_mRNA and bin16_IDBA_re-assembly_contigs.fa_assembly.RAST.CDS.1438 and bin16_IDBA_re-assembly_contigs.fa_assembly.RAST.CDS.181 and bin16_IDBA_re-assembly_contigs.fa_assembly.RAST.CDS.181_mRNA

Oxidoreduction of electron transfer metabolites
1. NADH dehydrogenase (ubiquinone-8 & 3.5 protons) (rxn10122_c0), EC 1.6.5.3
   NADH [cytosol] + 4.5 H+ [cytosol] + Ubiquinone-8 [cytosol] => NAD [cytosol] + 3.5 H+ [extracellular space] + Ubiquinol-8 [cytosol]
   Genes: bin16_IDBA_re-assembly_contigs.fa_assembly.RAST.CDS.516 and bin16_IDBA_re-assembly_contigs.fa_assembly.RAST.CDS.516_mRNA

rubber biosynthesis
1. Farnesyl diphosphate:Isopentenyl diphosphate farnesyl cistransferase (rxn03843_c0), EC 2.5.1.-
   Isopentenyldiphosphate + Farnesyldiphosphate => PPi + H+ + trans,trans,cis-Geranylgeranyl diphosphate  (cytosol)
   Genes: bin16_IDBA_re-assembly_contigs.fa_assembly.RAST.CDS.302 and bin16_IDBA_re-assembly_contigs.fa_assembly.RAST.CDS.302_mRNA

Fructose and mannose metabolism
1. D-Fructose 1-phosphate D-glyceraldehyde-3-phosphate-lyase (rxn01870_c0), EC 4.1.2.13
   D-fructose-1-phosphate <=> Glycerone-phosphate + D-Glyceraldehyde  (cytosol)
   Genes: bin16_IDBA_re-assembly_contigs.fa_assembly.RAST.CDS.224_mRNA and bin16_IDBA_re-assembly_contigs.fa_assembly.RAST.CDS.224
2. D-Mannose 6-phosphate 1,6-phosphomutase (rxn01329_c0), EC 5.4.2.8
   D-mannose-6-phosphate <=> D-Mannose1-phosphate  (cytosol)
   Genes: bin16_IDBA_re-assembly_contigs.fa_assembly.RAST.CDS.741 and bin16_IDBA_re-assembly_contigs.fa_assembly.RAST.CDS.741_mRNA

D-Alanine metabolism
1. alanine racemase (rxn00283_c0), EC 5.1.1.1
   L-Alanine <=> D-Alanine  (cytosol)
   Genes: bin16_IDBA_re-assembly_contigs.fa_assembly.RAST.CDS.1784 and bin16_IDBA_re-assembly_contigs.fa_assembly.RAST.CDS.1784_mRNA
2. D-AlanineD-Alanine ligase (ADP-forming) (rxn00851_c0), EC 6.3.2.4
   ATP + 2 D-Alanine => ADP + Phosphate + H+ + Ala-Ala  (cytosol)
   Genes: bin16_IDBA_re-assembly_contigs.fa_assembly.RAST.CDS.1098 and bin16_IDBA_re-assembly_contigs.fa_assembly.RAST.CDS.1356 and bin16_IDBA_re-assembly_contigs.fa_assembly.RAST.CDS.1098_mRNA and bin16_IDBA_re-assembly_contigs.fa_assembly.RAST.CDS.1356_mRNA

Transport, Nuclear
1. Inorganic phosphate transporter (rxn05312_c0), EC 2.A.20.-.-
   Phosphate [cytosol] + H+ [cytosol] => Phosphate [extracellular space] + H+ [extracellular space]
   Genes: bin16_IDBA_re-assembly_contigs.fa_assembly.RAST.CDS.1583_mRNA and bin16_IDBA_re-assembly_contigs.fa_assembly.RAST.CDS.1583

aerobic respiration I (cytochrome c)
1. dihydronicotinamide adenine dinucleotide-coenzyme Q reductase (rxn08975_c0), EC 1.6.5.2, 1.6.5.3, 1.6.5.9
   NADH + H+ + Ubiquinone-8 => NAD + Ubiquinol-8  (cytosol)
   Genes: bin16_IDBA_re-assembly_contigs.fa_assembly.RAST.CDS.823_mRNA and bin16_IDBA_re-assembly_contigs.fa_assembly.RAST.CDS.823 and bin16_IDBA_re-assembly_contigs.fa_assembly.RAST.CDS.172
2. fumarate reductase complex (i.e. FRD, involved in anaerobic respiration, repressed in aerobic respiration) (rxn09272_c0), EC 1.3.5.1, 1.3.99.1
   Succinate + Ubiquinone-8 => Fumarate + Ubiquinol-8  (cytosol)
   Genes: (bin16_IDBA_re-assembly_contigs.fa_assembly.RAST.CDS.352_mRNA and bin16_IDBA_re-assembly_contigs.fa_assembly.RAST.CDS.352) or (bin16_IDBA_re-assembly_contigs.fa_assembly.RAST.CDS.1171_mRNA and bin16_IDBA_re-assembly_contigs.fa_assembly.RAST.CDS.1171 and bin16_IDBA_re-assembly_contigs.fa_assembly.RAST.CDS.875 and bin16_IDBA_re-assembly_contigs.fa_assembly.RAST.CDS.875_mRNA)

Synthesis and degradation of ketone bodies
1. succinyl-CoA:acetoacetate CoA-transferase (rxn00290_c0), EC 2.8.3.5
   Succinyl-CoA + Acetoacetate <=> Succinate + Acetoacetyl-CoA  (cytosol)
   Genes: bin16_IDBA_re-assembly_contigs.fa_assembly.RAST.CDS.981 and bin16_IDBA_re-assembly_contigs.fa_assembly.RAST.CDS.981_mRNA
2. (S)-3-hydroxy-3-methylglutaryl-CoA acetoacetate-lyase (acetyl-CoA-forming) (rxn00991_c0), EC 4.1.3.4
   Acetyl-CoA + Acetoacetate => HMG-CoA  (cytosol)

acetoin degradation
1. acetyl-CoA:acetoin O-acetyltransferase (rxn09953_c0), EC 2.3.1.190
   NAD + CoA + ACTN <=> NADH + Acetyl-CoA + H+ + Acetaldehyde  (cytosol)
   Genes: bin16_IDBA_re-assembly_contigs.fa_assembly.RAST.CDS.184_mRNA and bin16_IDBA_re-assembly_contigs.fa_assembly.RAST.CDS.185 and bin16_IDBA_re-assembly_contigs.fa_assembly.RAST.CDS.184 and bin16_IDBA_re-assembly_contigs.fa_assembly.RAST.CDS.185_mRNA

ophiobolin F biosynthesis
1. geranylgeranyl-diphosphate:isopentenyl-diphosphate transtransferase (rxn05287_c0), EC 2.5.1.81
   Isopentenyldiphosphate + Geranylgeranyl diphosphate => PPi + H+ + pendp  (cytosol)
   Genes: bin16_IDBA_re-assembly_contigs.fa_assembly.RAST.CDS.251_mRNA and bin16_IDBA_re-assembly_contigs.fa_assembly.RAST.CDS.251

Sulfur metabolism
1. adenosine 3',5'-bisphosphate,sulfite:oxidized-thioredoxin oxidoreductase (3'-phosphoadenosine-5'-phosphosulfate -forming) (rxn05239_c0), EC 1.8.4.8
   3-phosphoadenylylsulfate + trdrd => Adenosine 3-5-bisphosphate + H+ + Sulfite + trdox  (cytosol)
   Genes: bin16_IDBA_re-assembly_contigs.fa_assembly.RAST.CDS.190

enterobacterial common antigen biosynthesis
1. UDP-N-acetyl-D-glucosamine:undecaprenyl-phosphate N-acetyl-D-glucosamine phosphotransferase (rxn08040_c0), EC 2.7.8.33
   UDP-N-acetylglucosamine + Undecaprenylphosphate <=> UMP + Undecaprenyl diphospho N-acetyl-glucosamine  (cytosol)
   Genes: bin16_IDBA_re-assembly_contigs.fa_assembly.RAST.CDS.1652 and bin16_IDBA_re-assembly_contigs.fa_assembly.RAST.CDS.1652_mRNA

Selenocompound metabolism
1. ATP:selenide, water phosphotransferase (rxn02569_c0), EC 2.7.9.3
   H2O + ATP + Selenide => Phosphate + AMP + 2 H+ + Selenophosphate  (cytosol)
   Genes: bin16_IDBA_re-assembly_contigs.fa_assembly.RAST.CDS.890

Glycerolipid metabolism
1. ATP:glycerol 3-phosphotransferase (rxn00615_c0), EC 2.7.1.30
   ATP + Glycerol => ADP + H+ + Glycerol-3-phosphate  (cytosol)
   Genes: bin16_IDBA_re-assembly_contigs.fa_assembly.RAST.CDS.2074 and bin16_IDBA_re-assembly_contigs.fa_assembly.RAST.CDS.238 and bin16_IDBA_re-assembly_contigs.fa_assembly.RAST.CDS.238_mRNA and bin16_IDBA_re-assembly_contigs.fa_assembly.RAST.CDS.2074_mRNA
2. Glycerol:NAD+ oxidoreductase (rxn00763_c0), EC 1.1.1.1, 1.1.1.72, 1.1.1.-, 1.1.1.21
   NAD + Glycerol <=> NADH + H+ + D-Glyceraldehyde  (cytosol)
   Genes: bin16_IDBA_re-assembly_contigs.fa_assembly.RAST.CDS.1302 and bin16_IDBA_re-assembly_contigs.fa_assembly.RAST.CDS.1042 and bin16_IDBA_re-assembly_contigs.fa_assembly.RAST.CDS.1302_mRNA and bin16_IDBA_re-assembly_contigs.fa_assembly.RAST.CDS.168

Carbon fixation pathways in prokaryotes
1. Succinate:(acceptor) oxidoreductase (rxn00288_c0), EC 1.3.99.1
   FAD + Succinate + H+ => Fumarate + FADH2  (cytosol)
   Genes: (bin16_IDBA_re-assembly_contigs.fa_assembly.RAST.CDS.352_mRNA and bin16_IDBA_re-assembly_contigs.fa_assembly.RAST.CDS.352) or (bin16_IDBA_re-assembly_contigs.fa_assembly.RAST.CDS.1171_mRNA and bin16_IDBA_re-assembly_contigs.fa_assembly.RAST.CDS.1171 and bin16_IDBA_re-assembly_contigs.fa_assembly.RAST.CDS.875 and bin16_IDBA_re-assembly_contigs.fa_assembly.RAST.CDS.875_mRNA)

Carbohydrates and related molecules
1. (R,R)-tartrate carboxy-lyase (D-glycerate-forming) (rxn01285_c0), EC 4.1.1.73
   H+ + Tartrate => CO2 + Glycerate  (cytosol)
   Genes: bin16_IDBA_re-assembly_contigs.fa_assembly.RAST.CDS.1870_mRNA and bin16_IDBA_re-assembly_contigs.fa_assembly.RAST.CDS.1870

trehalose biosynthesis I
1. UDPglucose:D-glucose-6-phosphate 1-alpha-D-glucosyltransferase (rxn00605_c0), EC 2.4.1.15
   UDP-glucose + D-glucose-6-phosphate <=> UDP + Trehalose 6-phosphate  (cytosol)
   Genes: bin16_IDBA_re-assembly_contigs.fa_assembly.RAST.CDS.2353_mRNA and bin16_IDBA_re-assembly_contigs.fa_assembly.RAST.CDS.2353

Nucleotide Metabolism
1. adenylate kinase (Inorganic triphosphate) (rxn10052_c0)
   AMP + Triphosphate <=> ADP + PPi  (cytosol)
   Genes: bin16_IDBA_re-assembly_contigs.fa_assembly.RAST.CDS.319_mRNA and bin16_IDBA_re-assembly_contigs.fa_assembly.RAST.CDS.319

9-decynoate biosynthesis
1. acyl-[acyl-carrier-protein] synthetase  (n-C10:0) (rxn08021_c0), EC 6.2.1.20
   ATP + Decanoate + ACP => PPi + AMP + H+ + Decanoyl-ACP  (cytosol)
   Genes: bin16_IDBA_re-assembly_contigs.fa_assembly.RAST.CDS.764 and bin16_IDBA_re-assembly_contigs.fa_assembly.RAST.CDS.1551_mRNA and bin16_IDBA_re-assembly_contigs.fa_assembly.RAST.CDS.764_mRNA and bin16_IDBA_re-assembly_contigs.fa_assembly.RAST.CDS.1551

sedoheptulose bisphosphate bypass
1. ATP:Sedoheptulose 7-phosphate 1-phosphotransferase (rxn01343_c0), EC 2.7.1.11
   ATP + Sedoheptulose7-phosphate => ADP + H+ + Sedoheptulose 1,7-bisphosphate  (cytosol)
   Genes: bin16_IDBA_re-assembly_contigs.fa_assembly.RAST.CDS.1377 and bin16_IDBA_re-assembly_contigs.fa_assembly.RAST.CDS.1377_mRNA

Nucleotide Salvage Pathway
1. Nucleoside triphosphate pyrophosphorylase (dttp) (rxn09014_c0), EC 3.6.1.-
   H2O + TTP => PPi + 2 H+ + dTMP  (cytosol)
   Genes: bin16_IDBA_re-assembly_contigs.fa_assembly.RAST.CDS.840_mRNA and bin16_IDBA_re-assembly_contigs.fa_assembly.RAST.CDS.840
2. ATP aminohydrolase (rxn00064_c0), EC 3.5.4.18
   H2O + ATP + H+ => NH3 + ITP  (cytosol)

thiazole biosynthesis II (aerobic bacteria)
1. ATP:[ThiS] adenylyltransferase (rxn25839_c0), EC 2.7.7.73
   ATP + C-terminal Gly-Gly residue => PPi + Adenylated-ThiS-Proteins  (cytosol)
   Genes: bin16_IDBA_re-assembly_contigs.fa_assembly.RAST.CDS.874_mRNA and bin16_IDBA_re-assembly_contigs.fa_assembly.RAST.CDS.874

pyruvate fermentation to acetate and lactate I
1. pyruvate:NAD+ 2-oxidoreductase (CoA-acetylating) (rxn00154_c0), EC 1.2.4.1, 2.3.1.12, 1.2.1.-, 1.8.1.4
   NAD + CoA + Pyruvate <=> NADH + CO2 + Acetyl-CoA  (cytosol)
   Genes: bin16_IDBA_re-assembly_contigs.fa_assembly.RAST.CDS.174_mRNA and bin16_IDBA_re-assembly_contigs.fa_assembly.RAST.CDS.174 and bin16_IDBA_re-assembly_contigs.fa_assembly.RAST.CDS.182_mRNA and bin16_IDBA_re-assembly_contigs.fa_assembly.RAST.CDS.182

methanogenesis from methanol
1. methanol-corrinoid protein Co-methyltransferase (rxn24606_c0), EC 2.1.1.90
   H+ + Methanol + Co(I)FeSP => H2O + METHYL-MTAC  (cytosol)
   Genes: bin16_IDBA_re-assembly_contigs.fa_assembly.RAST.CDS.2314 and bin16_IDBA_re-assembly_contigs.fa_assembly.RAST.CDS.2500 and bin16_IDBA_re-assembly_contigs.fa_assembly.RAST.CDS.2500_mRNA and bin16_IDBA_re-assembly_contigs.fa_assembly.RAST.CDS.2313 and bin16_IDBA_re-assembly_contigs.fa_assembly.RAST.CDS.2314_mRNA and bin16_IDBA_re-assembly_contigs.fa_assembly.RAST.CDS.2313_mRNA
2. [methyl-Co(III) methanol-specific corrinoid protein]:coenzyme M methyltransferase (rxn24607_c0), EC 2.1.1.246
   CoM + METHYL-MTAC <=> H+ + Methyl CoM + Co(I)FeSP  (cytosol)
   Genes: bin16_IDBA_re-assembly_contigs.fa_assembly.RAST.CDS.2314_mRNA and bin16_IDBA_re-assembly_contigs.fa_assembly.RAST.CDS.2314

ATP biosynthesis
1. F(1)-ATPase (rxn08173_c0), EC 7.1.2.2, 3.6.3.14
   ADP [cytosol] + Phosphate [cytosol] + 4 H+ [extracellular space] <=> H2O [cytosol] + ATP [cytosol] + 3 H+ [cytosol]
   Genes: bin16_IDBA_re-assembly_contigs.fa_assembly.RAST.CDS.785_mRNA and bin16_IDBA_re-assembly_contigs.fa_assembly.RAST.CDS.1290 and bin16_IDBA_re-assembly_contigs.fa_assembly.RAST.CDS.781 and bin16_IDBA_re-assembly_contigs.fa_assembly.RAST.CDS.781_mRNA and bin16_IDBA_re-assembly_contigs.fa_assembly.RAST.CDS.785 and bin16_IDBA_re-assembly_contigs.fa_assembly.RAST.CDS.784 and bin16_IDBA_re-assembly_contigs.fa_assembly.RAST.CDS.1291 and bin16_IDBA_re-assembly_contigs.fa_assembly.RAST.CDS.782 and bin16_IDBA_re-assembly_contigs.fa_assembly.RAST.CDS.1291_mRNA and bin16_IDBA_re-assembly_contigs.fa_assembly.RAST.CDS.1290_mRNA and bin16_IDBA_re-assembly_contigs.fa_assembly.RAST.CDS.784_mRNA and bin16_IDBA_re-assembly_contigs.fa_assembly.RAST.CDS.782_mRNA

thiamine diphosphate biosynthesis I (E. coli)
1. thiamin phosphate synthase (rxn23043_c0), EC 2.5.1.3
   2 H+ + 4-Amino-2-methyl-5-diphosphomethylpyrimidine + (2R,5Z)-4-methyl-5-[2-(phosphonatooxy)ethylidene]-2,5-dihydro-1,3-thiazole-2-carboxylate => CO2 + PPi + Thiamine phosphate  (cytosol)
   Genes: bin16_IDBA_re-assembly_contigs.fa_assembly.RAST.CDS.1299_mRNA and bin16_IDBA_re-assembly_contigs.fa_assembly.RAST.CDS.1299

methylerythritol phosphate pathway I
1. [c0] (rxn43581_c0), EC 1.17.7.3
   H2O + 1-Hydroxy-2-methyl-2-butenyl 4-diphosphate + Oxidized-flavodoxins <=> 2 H+ + 2-C-methyl-D-erythritol2-4-cyclodiphosphate + Reduced-flavodoxins  (cytosol)
   Genes: bin16_IDBA_re-assembly_contigs.fa_assembly.RAST.CDS.305_mRNA and bin16_IDBA_re-assembly_contigs.fa_assembly.RAST.CDS.305

thiazole biosynthesis I (facultative anaerobic bacteria)
1. [c0] (rxn43837_c0)
   C15812 + Adenylated-ThiS-Proteins + 2 Reducedferredoxin => AMP + Sulfur-Carrier-Proteins-ThiI + C-terminal Gly-NH-CH(2)-C(O)SH residue + 2 Oxidizedferredoxin  (cytosol)
   Genes: bin16_IDBA_re-assembly_contigs.fa_assembly.RAST.CDS.111_mRNA and bin16_IDBA_re-assembly_contigs.fa_assembly.RAST.CDS.111

glycogen degradation I
1. maltodextrin phosphorylase (rxn26127_c0), EC 2.4.1.1
   Phosphate + Maltotetraose <=> Glucose-1-phosphate + Amylotriose  (cytosol)
   Genes: bin16_IDBA_re-assembly_contigs.fa_assembly.RAST.CDS.410_mRNA and bin16_IDBA_re-assembly_contigs.fa_assembly.RAST.CDS.410

thiazole component of thiamine diphosphate biosynthesis I
1. cysteine:[ThiI sulfur-carrier protein]-L-cysteine sulfurtransferase desulfurase (rxn45692_c0)
   L-Cysteine + Sulfur-Carrier-Proteins-ThiI => L-Alanine + C15812  (cytosol)
   Genes: bin16_IDBA_re-assembly_contigs.fa_assembly.RAST.CDS.149 and bin16_IDBA_re-assembly_contigs.fa_assembly.RAST.CDS.888 and bin16_IDBA_re-assembly_contigs.fa_assembly.RAST.CDS.1028 and bin16_IDBA_re-assembly_contigs.fa_assembly.RAST.CDS.519_mRNA and bin16_IDBA_re-assembly_contigs.fa_assembly.RAST.CDS.519 and bin16_IDBA_re-assembly_contigs.fa_assembly.RAST.CDS.110_mRNA and bin16_IDBA_re-assembly_contigs.fa_assembly.RAST.CDS.149_mRNA and bin16_IDBA_re-assembly_contigs.fa_assembly.RAST.CDS.110 and bin16_IDBA_re-assembly_contigs.fa_assembly.RAST.CDS.1028_mRNA and bin16_IDBA_re-assembly_contigs.fa_assembly.RAST.CDS.888_mRNA

aminopropanol phosphate biosynthesis II
1. L-2-amino-3-oxobutanoate decarboxylation (spontaneous) (rxn02666_c0)
   H+ + L-2-Amino-acetoacetate => CO2 + Aminoacetone  (cytosol)

L-lysine degradation VII
1. RXN-8243 (rxn24718_c0)
   H2O2 + 2-Oxo-6-aminocaproate => H2O + CO2 + 5-Aminopentanoate  (cytosol)

Transport, Mitochondrial
1. CoA transporter (rxn10832_c0)
   CoA [extracellular space] => CoA [cytosol]
2. L-tryptophan transport in via proton symport (rxn05663_c0), EC 2.A.3.1.-
   L-Tryptophan [extracellular space] + H+ [extracellular space] => L-Tryptophan [cytosol] + H+ [cytosol]

superpathway of (Kdo)2-lipid A biosynthesis
1. D-arabinose-5-phosphate aldose-ketose-isomerase (rxn01117_c0), EC 5.3.1.13
   D-Ribulose5-phosphate => D-Arabinose5-phosphate  (cytosol)

superpathway of phospholipid biosynthesis I (bacteria)
1. acyl-CoA:sn-glycerol-3-phosphate 1-O-acyltransferase (rxn10204_c0), EC 2.3.1.15
   Glycerol-3-phosphate + strcoa => CoA + 1-octadecanoyl-sn-glycerol 3-phosphate  (cytosol)